# Cardiolipin Biosynthesis CL(i-12:0/i-22:0/a-17:0/i-14:0) (SMP0054356, PW055264)

Organism: Homo sapiens
Category: Disease

## Summary
Cardiolipin (CL) is an important component of the inner mitochondrial membrane where it constitutes about 20% of the total lipid composition. It is essential for the optimal function of numerous enzymes that are involved in mitochondrial energy metabolism. (Wikipedia) Cardiolipin biosynthesis occurs mainly in the mitochondria, but there also exists an alternative synthesis route for CDP-diacylglycerol that takes place in the endoplasmic reticulum. This second route may supplement this pathway. All membrane-localized enzymes are coloured dark green in the image. First, dihydroxyacetone phosphate (or glycerone phosphate) from glycolysis is used by the cytosolic enzyme glycerol-3-phosphate dehydrogenase [NAD(+)] to synthesize sn-glycerol 3-phosphate. Second, the mitochondrial outer membrane enzyme glycerol-3-phosphate acyltransferase esterifies an acyl-group to the sn-1 position of sn-glycerol 3-phosphate to form 1-acyl-sn-glycerol 3-phosphate (lysophosphatidic acid or LPA). Third, the enzyme 1-acyl-sn-glycerol-3-phosphate acyltransferase converts LPA into phosphatidic acid (PA or 1,2-diacyl-sn-glycerol 3-phosphate) by esterifying an acyl-group to the sn-2 position of the glycerol backbone. PA is then transferred to the inner mitochondrial membrane to continue cardiolipin synthesis. Fourth, magnesium-dependent phosphatidate cytidylyltransferase catalyzes the conversion of PA into CDP-diacylglycerol. Fifth, CDP-diacylglycerol--glycerol-3-phosphate 3-phosphatidyltransferase synthesizes phosphatidylglycerophosphate (PGP). Sixth, phosphatidylglycerophosphatase and protein-tyrosine phosphatase dephosphorylates PGP to form phosphatidylglycerol (PG). Last, cardiolipin synthase catalyzes the synthesis of cardiolipin by transferring a phosphatidyl group from a second CDP-diacylglycerol to PG. It requires a divalent metal cation cofactor. Newly synthesized cardiolipins undergo remodeling, a process carried out by the enzyme tafazzin. A mutated tafazzin gene disrupts this post-synthetic remodeling and causes Barth syndrome (BTHS), an X-linked human disease (PMID: 16973164). BTHS patients seem to lack acyl specificity and consequently, many potential cardiolipin species can exist (PMID: 16226238).

## Proteins
Phosphatidate cytidylyltransferase 2 (CDS2, O95674); Cardiolipin synthase (CRLS1, Q9UJA2); CDP-diacylglycerol--glycerol-3-phosphate 3-phosphatidyltransferase, mitochondrial (PGS1, Q32NB8); Glycerol-3-phosphate acyltransferase 1, mitochondrial (GPAM, Q9HCL2); Glycerol-3-phosphate dehydrogenase [NAD(+)], cytoplasmic (GPD1, P21695); Phosphatidylglycerophosphatase and protein-tyrosine phosphatase 1 (PTPMT1, Q8WUK0); 1-acyl-sn-glycerol-3-phosphate acyltransferase epsilon (AGPAT5, Q9NUQ2)

## Metabolites
CDP-DG(a-17:0/i-14:0); CDP-DG(i-12:0/i-22:0); CL(i-12:0/i-22:0/a-17:0/i-14:0); Coenzyme A; Cytidine monophosphate; Cytidine triphosphate; Dihydroxyacetone phosphate; Glycerol 3-phosphate; Hydrogen Ion; Isodocosanoyl-CoA; Isododecanoyl-CoA; LPA(i-12:0/0:0); NAD; NADH; PA(i-12:0/i-22:0); PG(i-12:0/i-22:0); PGP(i-12:0/i-22:0); Phosphate; Pyrophosphate; Water

## Steps
1. NADH + Dihydroxyacetone phosphate + Hydrogen Ion => NAD + Glycerol 3-phosphate; catalyst: Glycerol-3-phosphate dehydrogenase [NAD(+)], cytoplasmic (GPD1)
2. Isododecanoyl-CoA + Glycerol 3-phosphate => Coenzyme A + LPA(i-12:0/0:0); catalyst: Glycerol-3-phosphate acyltransferase 1, mitochondrial (GPAM)
3. LPA(i-12:0/0:0) + Isodocosanoyl-CoA => Coenzyme A + PA(i-12:0/i-22:0); catalyst: 1-acyl-sn-glycerol-3-phosphate acyltransferase epsilon (AGPAT5)
4. PA(i-12:0/i-22:0) + Cytidine triphosphate => CDP-DG(i-12:0/i-22:0) + Pyrophosphate; catalyst: Phosphatidate cytidylyltransferase 2 (CDS2); EC 2.7.7.41
5. CDP-DG(i-12:0/i-22:0) + Glycerol 3-phosphate => Cytidine monophosphate + PGP(i-12:0/i-22:0); catalyst: CDP-diacylglycerol--glycerol-3-phosphate 3-phosphatidyltransferase, mitochondrial (PGS1); EC 2.7.8.5
6. Water + PGP(i-12:0/i-22:0) => PG(i-12:0/i-22:0) + Phosphate; catalyst: Phosphatidylglycerophosphatase and protein-tyrosine phosphatase 1 (PTPMT1)
7. PG(i-12:0/i-22:0) + CDP-DG(a-17:0/i-14:0) => Cytidine monophosphate + CL(i-12:0/i-22:0/a-17:0/i-14:0); catalyst: Cardiolipin synthase (CRLS1)

## Linked pathways
Glycolysis via Dihydroxyacetone phosphate

## References
PMID 16678169, PMID 21173190, PMID 22409430, PMID 18238778, PMID 16460752, PMID 24549054, PMID 7772607, PMID 14702039, PMID 17974005